One subsystem of reconA (resendislab/Modeling_Heterogeneity_Cancer_Metabolism_MICOM), a genome-scale metabolic model of Homo sapiens: 3 reactions and 3 genes.

reaction | equation | compartment | EC | gene rule | PMID
Nicotinate D-ribonucleotide synthase (ATP) | ATP(4-) + D-ribosylnicotinate → ADP(3-) + H+ + nicotinate D-ribonucleotide(2-) | cytoplasm | 2.7.1.173 | - | -
Nicotinate D-ribonucleotide:pyrophosphate phosphoribosyltransferase Nicotinate and nicotinamide metabolism EC:2.4.2.11 | diphosphate(3-) + nicotinate D-ribonucleotide(2-) ⇌ H+ + 5-O-phosphonato-alpha-D-ribofuranosyl diphosphate(5-) + nicotinic acid | cytoplasm | 2.4.2.11 | NAPRT or QPRT | 17604275
nucleotide phosphatase | H+ + nicotinic acid + alpha-D-ribose 1-phosphate(2-) → phosphate + D-ribosylnicotinate | cytoplasm | 3.4.2.1 | PNP | -

Genes: PNP, NAPRT, QPRT

Subsystem: NAD metabolism